tetrahydromonapterin biosynthesis in an organism or community that the file does not name
Subsystem of C_beijerinckii_791 (DriesClose/Validation-PaRMMoSaHN), a genome-scale metabolic model of an organism or community that the file does not name. It holds 5 reactions and 1 gene.

1. GTP 7,8-8,9-dihydrolase, EC 3.5.4.16
   H2O + GTP → 2 H+ + Formate + 7,8-Dihydroneopterin 3'-triphosphate  (cytosol)
   Genes: HFBJIN_13255
   KEGG R00424; MetaNetX MNXR100453

2. formamidopyrimidine nucleoside triphosphate amidohydrolase, EC 3.5.4.16
   H2O + Formamidopyrimidine nucleoside triphosphate ⇌ H+ + Formate + 2,5-Diaminopyrimidine nucleoside triphosphate  (cytosol)
   Genes: HFBJIN_13255
   MetaNetX MNXR105382

3. 2,5-Diaminopyrimidine nucleoside triphosphate mutase, EC 3.5.4.16
   2,5-Diaminopyrimidine nucleoside triphosphate ⇌ 2,5-Diamino-6-(5'-triphosphoryl-3',4'-trihydroxy-2'-oxopentyl)- amino-4-oxopyrimidine  (cytosol)
   Genes: HFBJIN_13255
   KEGG R05048; MetaNetX MNXR105383

4. 2-Amino-4-hydroxy-6-(erythro-1,2,3-trihydroxypropyl) dihydropteridine triphosphate hydrolase, EC 3.5.4.16
   2,5-Diamino-6-(5'-triphosphoryl-3',4'-trihydroxy-2'-oxopentyl)- amino-4-oxopyrimidine → H2O + 7,8-Dihydroneopterin 3'-triphosphate  (cytosol)
   Genes: HFBJIN_13255
   KEGG R04639; MetaNetX MNXR105370

5. GTP 8,9-hydrolase, EC 3.5.4.16
   H2O + GTP → H+ + Formamidopyrimidine nucleoside triphosphate  (cytosol)
   Genes: HFBJIN_13255
   MetaNetX MNXR105308